1798542.0 (lanl/friendlyNets): Biotin metabolism
Organism: Candidatus Kerfeldbacteria bacterium RIFCSPHIGHO2_12_FULL_48_17
3 reactions and 2 genes.
The model file names no subsystems; reactions are grouped by the subsystem or pathway that their identifiers have in BiGG, VMH, KEGG or MetaCyc, so a group may be only a fragment of its pathway.

- Pimeloyl-CoA + L-Alanine + H+ -> CoA + CO2 + 8-Amino-7-oxononanoate in the cytosol. 6-Carboxyhexanoyl-CoA:L-alanine C-carboxyhexanoyltransferase (decarboxylating) (EC 2.3.1.47), encoded by OGY84760.1.
- 8-Amino-7-oxononanoate + S-Adenosyl-L-methionine <-> 7-8-Diaminononanoate + S-Adenosyl-4-methylthio-2-oxobutanoate in the cytosol. S-Adenosyl-L-methionine:8-amino-7-oxononanoate aminotransferase (EC 2.6.1.62), encoded by OGY85413.1.
- 7-Hydroxy-7-oxoheptanoyl-[acyl-carrier protein] + L-Alanine + H+ -> ACP + CO2 + 8-Amino-7-oxononanoate in the cytosol. RXN-11484 (EC 2.3.1.47), encoded by OGY84760.1.

Genes: OGY85413.1, OGY84760.1